One subsystem of GeneralModelUpdatedV2 (HelikarLab/COMO), a genome-scale metabolic model of Homo sapiens: 2652 reactions and 291 genes (part 3 of 20).

- Bicarbonate [cytosol] + S-Glutathionyl-Ethacrynic-Acid [cytosol] + Lithocholate [extracellular space] => Bicarbonate [extracellular space] + S-Glutathionyl-Ethacrynic-Acid [extracellular space] + Lithocholate [cytosol]. Resistance-Nodulation-Cell Division (Rnd) Tcdb:2.A.60.1.14, encoded by SLCO1A2. PMID 11076394, 11076396, 14579113.
- Bicarbonate [cytosol] + 12-Dehydrocholic acid; 12-Oxodeoxycholic acid; 12oxo-3alpha,7alpha-Dihydroxy-5beta-cholan-24-oic acid [extracellular space] <=> Bicarbonate [extracellular space] + 12-Dehydrocholic acid; 12-Oxodeoxycholic acid; 12oxo-3alpha,7alpha-Dihydroxy-5beta-cholan-24-oic acid [cytosol]. 12-Dehydrocholic acid transport via bicarbonate countertransport, encoded by (SLCO1B3) or SLCO1B1 or SLC51B or (SLC51A). PMID 25210150, 26579438. Members of the organic anion transporting polypeptide (OATP) family (OATP1B1 and OATP1B3 in humans) in one of the main transporters on the sinusoidal membrane of the hepatocytes.  The heteromeric organic solute transporter alpha-beta (OST?-OST?; SLC51A, SLC51B) is the major transporter on the basolateral membrane of the ileocytes and colonocytes. AH
- H2O [cytosol] + ATP [cytosol] + 12-Dehydrocholic acid; 12-Oxodeoxycholic acid; 12oxo-3alpha,7alpha-Dihydroxy-5beta-cholan-24-oic acid [cytosol] => H+ [cytosol] + ADP [cytosol] + Orthophosphate [cytosol] + 12-Dehydrocholic acid; 12-Oxodeoxycholic acid; 12oxo-3alpha,7alpha-Dihydroxy-5beta-cholan-24-oic acid [extracellular space]. 12-Dehydrocholic acid ABC bile acid transporter, encoded by (ABCC3) or ABCB11 or ABCC2 or (ABCC4). PMID 25210150, 26579438, 23506869. The bile salt export pump (BSEP; ABCB11) is the major transporter on the canalicular membrane of the hepatocytes.  MRP3 and MRP4 also contribute. Bile acids in the ileocyte are exported across the apical membrane by MRP2 and across the basolateral membrane by MRP3. Colonocytes also have the MRP3 transporter. Note that affinity of MRP3 for unglucuronidated BAs is low. AH
- 2 Sodium [extracellular space] + 12-Dehydrocholic acid; 12-Oxodeoxycholic acid; 12oxo-3alpha,7alpha-Dihydroxy-5beta-cholan-24-oic acid [extracellular space] => 2 Sodium [cytosol] + 12-Dehydrocholic acid; 12-Oxodeoxycholic acid; 12oxo-3alpha,7alpha-Dihydroxy-5beta-cholan-24-oic acid [cytosol]. 12-Dehydrocholic acid transport via sodium cotransport, encoded by (SLC10A1) or (SLC10A2). PMID 25210150, 26579438. The Na+-taurocholic acid co-transporting polypeptide (NTCP; SLC10A1) is one of the main transporters on the sinusoidal membrane of the hepatocytes. The apical sodium dependent bile acid transporter (ASBT; SLC10A2) is the major transporter on the brush border membrane of  the ileal enterocyte. AH
- Bicarbonate [cytosol] + 3-Dehydrochenodeoxychollyc acid; 7oxo-3alpha-hydroxy-5beta-cholan-24-oic acid [extracellular space] <=> Bicarbonate [extracellular space] + 3-Dehydrochenodeoxychollyc acid; 7oxo-3alpha-hydroxy-5beta-cholan-24-oic acid [cytosol]. 3-Dehydrochenodeoxycholic acid transport via bicarbonate countertransport, encoded by ((SLCO1B3)) or ((SLCO1B1)) or ((SLC51B)) or ((SLC51A)). PMID 25210150, 26579438. Members of the organic anion transporting polypeptide (OATP) family (OATP1B1 and OATP1B3 in humans) in one of the main transporters on the sinusoidal membrane of the hepatocytes.  The heteromeric organic solute transporter alpha-beta (OST?-OST?; SLC51A, SLC51B) is the major transporter on the basolateral membrane of the ileocytes and colonocytes. AH
- H2O [cytosol] + ATP [cytosol] + 3-Dehydrochenodeoxychollyc acid; 7oxo-3alpha-hydroxy-5beta-cholan-24-oic acid [cytosol] => H+ [cytosol] + ADP [cytosol] + Orthophosphate [cytosol] + 3-Dehydrochenodeoxychollyc acid; 7oxo-3alpha-hydroxy-5beta-cholan-24-oic acid [extracellular space]. 3-Dehydrochenodeoxycholic acid ABC bile acid transporter, encoded by (ABCC3) or ABCB11 or ABCC2 or (ABCC4). PMID 25210150, 26579438, 23506869. The bile salt export pump (BSEP; ABCB11) is the major transporter on the canalicular membrane of the hepatocytes.  MRP3 and MRP4 also contribute. Bile acids in the ileocyte are exported across the apical membrane by MRP2 and across the basolateral membrane by MRP3. Colonocytes also have the MRP3 transporter. Note that affinity of MRP3 for unglucuronidated BAs is low. AH
- 2 Sodium [extracellular space] + 3-Dehydrochenodeoxychollyc acid; 7oxo-3alpha-hydroxy-5beta-cholan-24-oic acid [extracellular space] => 2 Sodium [cytosol] + 3-Dehydrochenodeoxychollyc acid; 7oxo-3alpha-hydroxy-5beta-cholan-24-oic acid [cytosol]. 3-Dehydrochenodeoxycholic acid transport via sodium cotransport, encoded by ((SLC10A1)) or ((SLC10A2)). PMID 25210150, 26579438. The Na+-taurocholic acid co-transporting polypeptide (NTCP; SLC10A1) is one of the main transporters on the sinusoidal membrane of the hepatocytes. The apical sodium dependent bile acid transporter (ASBT; SLC10A2) is the major transporter on the brush border membrane of  the ileal enterocyte. AH
- Bicarbonate [cytosol] + 3-Dehydrocholic acid; 3oxo-7alpha,12alpha-Dihydroxy-5beta-cholan-24-oic acid [extracellular space] <=> Bicarbonate [extracellular space] + 3-Dehydrocholic acid; 3oxo-7alpha,12alpha-Dihydroxy-5beta-cholan-24-oic acid [cytosol]. 3-Dehydrocholic acid  transport via bicarbonate countertransport, encoded by ((SLCO1B3)) or ((SLCO1B1)) or ((SLC51B)) or ((SLC51A)). PMID 25210150, 26579438. Members of the organic anion transporting polypeptide (OATP) family (OATP1B1 and OATP1B3 in humans) in one of the main transporters on the sinusoidal membrane of the hepatocytes.  The heteromeric organic solute transporter alpha-beta (OST?-OST?; SLC51A, SLC51B) is the major transporter on the basolateral membrane of the ileocytes and colonocytes. AH
- H2O [cytosol] + ATP [cytosol] + 3-Dehydrocholic acid; 3oxo-7alpha,12alpha-Dihydroxy-5beta-cholan-24-oic acid [cytosol] => H+ [cytosol] + ADP [cytosol] + Orthophosphate [cytosol] + 3-Dehydrocholic acid; 3oxo-7alpha,12alpha-Dihydroxy-5beta-cholan-24-oic acid [extracellular space]. 3-Dehydrocholic acid  ABC bile acid transporter, encoded by (ABCC3) or ABCB11 or ABCC2 or (ABCC4). PMID 25210150, 26579438, 23506869. The bile salt export pump (BSEP; ABCB11) is the major transporter on the canalicular membrane of the hepatocytes.  MRP3 and MRP4 also contribute. Bile acids in the ileocyte are exported across the apical membrane by MRP2 and across the basolateral membrane by MRP3. Colonocytes also have the MRP3 transporter. Note that affinity of MRP3 for unglucuronidated BAs is low. AH
- 2 Sodium [extracellular space] + 3-Dehydrocholic acid; 3oxo-7alpha,12alpha-Dihydroxy-5beta-cholan-24-oic acid [extracellular space] => 2 Sodium [cytosol] + 3-Dehydrocholic acid; 3oxo-7alpha,12alpha-Dihydroxy-5beta-cholan-24-oic acid [cytosol]. 3-Dehydrocholic acid  transport via sodium cotransport, encoded by ((SLC10A1)) or ((SLC10A2)). PMID 25210150, 26579438. The Na+-taurocholic acid co-transporting polypeptide (NTCP; SLC10A1) is one of the main transporters on the sinusoidal membrane of the hepatocytes. The apical sodium dependent bile acid transporter (ASBT; SLC10A2) is the major transporter on the brush border membrane of  the ileal enterocyte. AH
- Bicarbonate [cytosol] + 3-dehydro-Deoxycholate [extracellular space] <=> Bicarbonate [extracellular space] + 3-dehydro-Deoxycholate [cytosol]. 3-dehydro-deoxycholic acid transport via bicarbonate countertransport, encoded by ((SLCO1B3)) or ((SLCO1B1)) or ((SLC51B)) or ((SLC51A)). PMID 25210150, 26579438. Members of the organic anion transporting polypeptide (OATP) family (OATP1B1 and OATP1B3 in humans) in one of the main transporters on the sinusoidal membrane of the hepatocytes.  The heteromeric organic solute transporter alpha-beta (OST?-OST?; SLC51A, SLC51B) is the major transporter on the basolateral membrane of the ileocytes and colonocytes. AH
- H2O [cytosol] + ATP [cytosol] + 3-dehydro-Deoxycholate [cytosol] => H+ [cytosol] + ADP [cytosol] + Orthophosphate [cytosol] + 3-dehydro-Deoxycholate [extracellular space]. 3-dehydro-deoxycholic acid ABC bile acid transporter, encoded by (ABCC3) or ABCB11 or (ABCC2). PMID 25210150, 26579438. The bile salt export pump (BSEP; ABCB11) is the major transporter on the canalicular membrane of the hepatocytes.  Bile acids in the ileocyte are exported across the apical membrane by MRP2 and across the basolateral membrane by MRP3. Colonocytes also have the MRP3 transporter. Note that affinity of MRP3 for unglucuronidated BAs is low. AH
- 2 Sodium [extracellular space] + 3-dehydro-Deoxycholate [extracellular space] => 2 Sodium [cytosol] + 3-dehydro-Deoxycholate [cytosol]. 3-dehydro-deoxycholic acid transport via sodium cotransport, encoded by ((SLC10A1)) or ((SLC10A2)). PMID 25210150, 26579438. The Na+-taurocholic acid co-transporting polypeptide (NTCP; SLC10A1) is one of the main transporters on the sinusoidal membrane of the hepatocytes. The apical sodium dependent bile acid transporter (ASBT; SLC10A2) is the major transporter on the brush border membrane of  the ileal enterocyte. AH
- Bicarbonate [cytosol] + 3-dehydro-Lithocholate [extracellular space] <=> Bicarbonate [extracellular space] + 3-dehydro-Lithocholate [cytosol]. 3-dehydro-lithocholic acid transport via bicarbonate countertransport, encoded by ((SLCO1B3)) or ((SLCO1B1)) or ((SLC51B)) or ((SLC51A)). PMID 25210150, 26579438. Members of the organic anion transporting polypeptide (OATP) family (OATP1B1 and OATP1B3 in humans) in one of the main transporters on the sinusoidal membrane of the hepatocytes.  The heteromeric organic solute transporter alpha-beta (OST?-OST?; SLC51A, SLC51B) is the major transporter on the basolateral membrane of the ileocytes and colonocytes. AH
- H2O [cytosol] + ATP [cytosol] + 3-dehydro-Lithocholate [cytosol] => H+ [cytosol] + ADP [cytosol] + Orthophosphate [cytosol] + 3-dehydro-Lithocholate [extracellular space]. 3-dehydro-lithocholic acid ABC bile acid transporter, encoded by (ABCC3) or ABCB11 or (ABCC2). PMID 25210150, 26579438. The bile salt export pump (BSEP; ABCB11) is the major transporter on the canalicular membrane of the hepatocytes.  Bile acids in the ileocyte are exported across the apical membrane by MRP2 and across the basolateral membrane by MRP3. Colonocytes also have the MRP3 transporter. Note that affinity of MRP3 for unglucuronidated BAs is low. AH
- 2 Sodium [extracellular space] + 3-dehydro-Lithocholate [extracellular space] => 2 Sodium [cytosol] + 3-dehydro-Lithocholate [cytosol]. 3-dehydro-lithocholic acid transport via sodium cotransport, encoded by ((SLC10A1)) or ((SLC10A2)). PMID 25210150, 26579438. The Na+-taurocholic acid co-transporting polypeptide (NTCP; SLC10A1) is one of the main transporters on the sinusoidal membrane of the hepatocytes. The apical sodium dependent bile acid transporter (ASBT; SLC10A2) is the major transporter on the brush border membrane of  the ileal enterocyte. AH
- Bicarbonate [cytosol] + 7-Dehydrochenodeoxycholic acid; 7oxo-3alpha-hydroxy-5beta-cholan-24-oic acid [extracellular space] <=> Bicarbonate [extracellular space] + 7-Dehydrochenodeoxycholic acid; 7oxo-3alpha-hydroxy-5beta-cholan-24-oic acid [cytosol]. 7-Dehydrochenodeoxycholic acid transport via bicarbonate countertransport, encoded by ((SLCO1B3)) or ((SLCO1B1)) or ((SLC51B)) or ((SLC51A)). PMID 25210150, 26579438. Members of the organic anion transporting polypeptide (OATP) family (OATP1B1 and OATP1B3 in humans) in one of the main transporters on the sinusoidal membrane of the hepatocytes.  The heteromeric organic solute transporter alpha-beta (OST?-OST?; SLC51A, SLC51B) is the major transporter on the basolateral membrane of the ileocytes and colonocytes. AH
- H2O [cytosol] + ATP [cytosol] + 7-Dehydrochenodeoxycholic acid; 7oxo-3alpha-hydroxy-5beta-cholan-24-oic acid [cytosol] => H+ [cytosol] + ADP [cytosol] + Orthophosphate [cytosol] + 7-Dehydrochenodeoxycholic acid; 7oxo-3alpha-hydroxy-5beta-cholan-24-oic acid [extracellular space]. 7-Dehydrochenodeoxycholic acid ABC bile acid transporter, encoded by (ABCC3) or ABCB11 or ABCC2 or (ABCC4). PMID 25210150, 26579438, 23506869. The bile salt export pump (BSEP; ABCB11) is the major transporter on the canalicular membrane of the hepatocytes.  MRP3 and MRP4 also contribute. Bile acids in the ileocyte are exported across the apical membrane by MRP2 and across the basolateral membrane by MRP3. Colonocytes also have the MRP3 transporter. Note that affinity of MRP3 for unglucuronidated BAs is low. AH
- 2 Sodium [extracellular space] + 7-Dehydrochenodeoxycholic acid; 7oxo-3alpha-hydroxy-5beta-cholan-24-oic acid [extracellular space] => 2 Sodium [cytosol] + 7-Dehydrochenodeoxycholic acid; 7oxo-3alpha-hydroxy-5beta-cholan-24-oic acid [cytosol]. 7-Dehydrochenodeoxycholic acid transport via sodium cotransport, encoded by ((SLC10A1)) or ((SLC10A2)). PMID 25210150, 26579438. The Na+-taurocholic acid co-transporting polypeptide (NTCP; SLC10A1) is one of the main transporters on the sinusoidal membrane of the hepatocytes. The apical sodium dependent bile acid transporter (ASBT; SLC10A2) is the major transporter on the brush border membrane of  the ileal enterocyte. AH
- Bicarbonate [cytosol] + 7-Dehydrocholic acid; 7-Oxodeoxycholic acid; 7oxo-3alpha,12alpha-Dihydroxy-5beta-cholan-24-oic acid [extracellular space] <=> Bicarbonate [extracellular space] + 7-Dehydrocholic acid; 7-Oxodeoxycholic acid; 7oxo-3alpha,12alpha-Dihydroxy-5beta-cholan-24-oic acid [cytosol]. 7-Dehydrocholic acid transport via bicarbonate countertransport, encoded by ((SLCO1B3)) or ((SLCO1B1)) or ((SLC51B)) or ((SLC51A)). PMID 25210150, 26579438. Members of the organic anion transporting polypeptide (OATP) family (OATP1B1 and OATP1B3 in humans) in one of the main transporters on the sinusoidal membrane of the hepatocytes.  The heteromeric organic solute transporter alpha-beta (OST?-OST?; SLC51A, SLC51B) is the major transporter on the basolateral membrane of the ileocytes and colonocytes. AH
- H2O [cytosol] + ATP [cytosol] + 7-Dehydrocholic acid; 7-Oxodeoxycholic acid; 7oxo-3alpha,12alpha-Dihydroxy-5beta-cholan-24-oic acid [cytosol] => H+ [cytosol] + ADP [cytosol] + Orthophosphate [cytosol] + 7-Dehydrocholic acid; 7-Oxodeoxycholic acid; 7oxo-3alpha,12alpha-Dihydroxy-5beta-cholan-24-oic acid [extracellular space]. 7-Dehydrocholic acid ABC bile acid transporter, encoded by (ABCC3) or ABCB11 or ABCC2 or (ABCC4). PMID 25210150, 26579438, 23506869. The bile salt export pump (BSEP; ABCB11) is the major transporter on the canalicular membrane of the hepatocytes.  MRP3 and MRP4 also contribute. Bile acids in the ileocyte are exported across the apical membrane by MRP2 and across the basolateral membrane by MRP3. Colonocytes also have the MRP3 transporter. Note that affinity of MRP3 for unglucuronidated BAs is low. AH
- 2 Sodium [extracellular space] + 7-Dehydrocholic acid; 7-Oxodeoxycholic acid; 7oxo-3alpha,12alpha-Dihydroxy-5beta-cholan-24-oic acid [extracellular space] => 2 Sodium [cytosol] + 7-Dehydrocholic acid; 7-Oxodeoxycholic acid; 7oxo-3alpha,12alpha-Dihydroxy-5beta-cholan-24-oic acid [cytosol]. 7-Dehydrocholic acid transport via sodium cotransport, encoded by ((SLC10A1)) or ((SLC10A2)). PMID 25210150, 26579438. The Na+-taurocholic acid co-transporting polypeptide (NTCP; SLC10A1) is one of the main transporters on the sinusoidal membrane of the hepatocytes. The apical sodium dependent bile acid transporter (ASBT; SLC10A2) is the major transporter on the brush border membrane of  the ileal enterocyte. AH
- Bicarbonate [cytosol] + Cholic acid 3-sulfate [extracellular space] <=> Bicarbonate [extracellular space] + Cholic acid 3-sulfate [cytosol]. Cholic acid 3-sulfate transport via bicarbonate countertransport, encoded by (SLCO1B3) or (SLCO1B1). PMID 19131563. Sulfated bile acids are taken up by OATP family transporters into hepatocytes.
- H2O [cytosol] + ATP [cytosol] + Cholic acid 3-sulfate [cytosol] => H+ [cytosol] + ADP [cytosol] + Orthophosphate [cytosol] + Cholic acid 3-sulfate [extracellular space]. Cholic acid 3-sulfate ABC bile acid transporter, encoded by (ABCC3) or ABCC4 or ABCC2 or (ABCG2). PMID 19131563, 25210150. Sulfated bile acids are excreted from the liver into systematic blood circulation via MRP3 or MRP4.In the enterocyte, they are released into the lumen by MRP2 or ABCG2
- Bicarbonate [cytosol] + Coprostanol [extracellular space] <=> Bicarbonate [extracellular space] + Coprostanol [cytosol]. Coprostanol transport via bicarbonate countertransport, encoded by ((SLCO1B3)) or ((SLCO1B1)) or ((SLC51B)) or ((SLC51A)). PMID 25210150, 26579438. Members of the organic anion transporting polypeptide (OATP) family (OATP1B1 and OATP1B3 in humans) in one of the main transporters on the sinusoidal membrane of the hepatocytes.  The heteromeric organic solute transporter alpha-beta (OST?-OST?; SLC51A, SLC51B) is the major transporter on the basolateral membrane of the ileocytes and colonocytes. AH
- H2O [cytosol] + ATP [cytosol] + Coprostanol [cytosol] => H+ [cytosol] + ADP [cytosol] + Orthophosphate [cytosol] + Coprostanol [extracellular space]. Coprostanol ABC bile acid transporter, encoded by (ABCC3) or ABCB11 or ABCC2 or (ABCC4). PMID 25210150, 26579438, 23506869. The bile salt export pump (BSEP; ABCB11) is the major transporter on the canalicular membrane of the hepatocytes.  MRP3 and MRP4 also contribute. Bile acids in the ileocyte are exported across the apical membrane by MRP2 and across the basolateral membrane by MRP3. Colonocytes also have the MRP3 transporter. Note that affinity of MRP3 for unglucuronidated BAs is low. AH
- 2 Sodium [extracellular space] + Coprostanol [extracellular space] => 2 Sodium [cytosol] + Coprostanol [cytosol]. Coprostanol transport via sodium cotransport, encoded by ((SLC10A1)) or ((SLC10A2)). PMID 25210150, 26579438. The Na+-taurocholic acid co-transporting polypeptide (NTCP; SLC10A1) is one of the main transporters on the sinusoidal membrane of the hepatocytes. The apical sodium dependent bile acid transporter (ASBT; SLC10A2) is the major transporter on the brush border membrane of  the ileal enterocyte. AH
- Bicarbonate [cytosol] + Deoxycholic acid 3-sulfate [extracellular space] <=> Bicarbonate [extracellular space] + Deoxycholic acid 3-sulfate [cytosol]. Deoxycholic acid 3-sulfate transport via bicarbonate countertransport, encoded by (SLCO1B3) or (SLCO1B1). PMID 19131563. Sulfated bile acids are taken up by OATP family transporters into hepatocytes.
- H2O [cytosol] + ATP [cytosol] + Deoxycholic acid 3-sulfate [cytosol] => H+ [cytosol] + ADP [cytosol] + Orthophosphate [cytosol] + Deoxycholic acid 3-sulfate [extracellular space]. Deoxycholic acid 3-sulfate ABC bile acid transporter, encoded by (ABCC3) or ABCC4 or ABCC2 or (ABCG2). PMID 19131563, 25210150. Sulfated bile acids are excreted from the liver into systematic blood circulation via MRP3 or MRP4.In the enterocyte, they are released into the lumen by MRP2 or ABCG2
- Bicarbonate [cytosol] + Glycocholic acid 3-sulfate [extracellular space] <=> Bicarbonate [extracellular space] + Glycocholic acid 3-sulfate [cytosol]. Glycocholic acid 3-sulfate transport via bicarbonate countertransport, encoded by (SLCO1B3) or (SLCO1B1). PMID 19131563. Sulfated bile acids are taken up by OATP family transporters into hepatocytes.
- H2O [cytosol] + ATP [cytosol] + Glycocholic acid 3-sulfate [cytosol] => H+ [cytosol] + ADP [cytosol] + Orthophosphate [cytosol] + Glycocholic acid 3-sulfate [extracellular space]. Glycocholic acid 3-sulfate ABC bile acid transporter, encoded by (ABCC3) or ABCC4 or ABCC2 or (ABCG2). PMID 19131563, 25210150. Sulfated bile acids are excreted from the liver into systematic blood circulation via MRP3 or MRP4.In the enterocyte, they are released into the lumen by MRP2 or ABCG2
- Bicarbonate [cytosol] + Glycochenodeoxycholic acid 3-sulfate [extracellular space] <=> Bicarbonate [extracellular space] + Glycochenodeoxycholic acid 3-sulfate [cytosol]. Glycochenodeoxycholic acid 3-sulfate via bicarbonate countertransport, encoded by (SLCO1B3) or (SLCO1B1). PMID 19131563. Sulfated bile acids are taken up by OATP family transporters into hepatocytes.
- H2O [cytosol] + ATP [cytosol] + Glycochenodeoxycholic acid 3-sulfate [cytosol] => H+ [cytosol] + ADP [cytosol] + Orthophosphate [cytosol] + Glycochenodeoxycholic acid 3-sulfate [extracellular space]. Glycochenodeoxycholic acid 3-sulfate ABC bile acid transporter, encoded by (ABCC3) or ABCC4 or ABCC2 or (ABCG2). PMID 19131563, 25210150. Sulfated bile acids are excreted from the liver into systematic blood circulation via MRP3 or MRP4.In the enterocyte, they are released into the lumen by MRP2 or ABCG2
- Bicarbonate [cytosol] + Glycodeoxycholic acid 3-sulfate [extracellular space] <=> Bicarbonate [extracellular space] + Glycodeoxycholic acid 3-sulfate [cytosol]. Glycodeoxycholic acid 3-sulfate via bicarbonate countertransport, encoded by (SLCO1B3) or (SLCO1B1). PMID 19131563. Sulfated bile acids are taken up by OATP family transporters into hepatocytes.
- H2O [cytosol] + ATP [cytosol] + Glycodeoxycholic acid 3-sulfate [cytosol] => H+ [cytosol] + ADP [cytosol] + Orthophosphate [cytosol] + Glycodeoxycholic acid 3-sulfate [extracellular space]. Glycodeoxycholic acid 3-sulfate ABC bile acid transporter, encoded by (ABCC3) or ABCC4 or ABCC2 or (ABCG2). PMID 19131563, 25210150. Sulfated bile acids are excreted from the liver into systematic blood circulation via MRP3 or MRP4.In the enterocyte, they are released into the lumen by MRP2 or ABCG2
- Bicarbonate [cytosol] + Glycoursodeoxycholic acid 3-sulfate [extracellular space] <=> Bicarbonate [extracellular space] + Glycoursodeoxycholic acid 3-sulfate [cytosol]. Glycoursodeoxycholic acid 3-sulfate via bicarbonate countertransport, encoded by (SLCO1B3) or (SLCO1B1). PMID 19131563. Sulfated bile acids are taken up by OATP family transporters into hepatocytes.
- H2O [cytosol] + ATP [cytosol] + Glycoursodeoxycholic acid 3-sulfate [cytosol] => H+ [cytosol] + ADP [cytosol] + Orthophosphate [cytosol] + Glycoursodeoxycholic acid 3-sulfate [extracellular space]. Glycoursodeoxycholic acid 3-sulfate ABC bile acid transporter, encoded by (ABCC3) or ABCC4 or ABCC2 or (ABCG2). PMID 19131563, 25210150. Sulfated bile acids are excreted from the liver into systematic blood circulation via MRP3 or MRP4.In the enterocyte, they are released into the lumen by MRP2 or ABCG2
- Bicarbonate [cytosol] + Hyocholic acid; gamma-Muricholate [extracellular space] <=> Bicarbonate [extracellular space] + Hyocholic acid; gamma-Muricholate [cytosol]. hyocholic acid transport via bicarbonate countertransport, encoded by ((SLCO1B3)) or ((SLCO1B1)) or ((SLC51B)) or ((SLC51A)). PMID 25210150, 26579438. Members of the organic anion transporting polypeptide (OATP) family (OATP1B1 and OATP1B3 in humans) in one of the main transporters on the sinusoidal membrane of the hepatocytes.  The heteromeric organic solute transporter alpha-beta (OST?-OST?; SLC51A, SLC51B) is the major transporter on the basolateral membrane of the ileocytes and colonocytes. AH
- Bicarbonate [cytosol] + Isochenodeoxycholic acid; 3beta,7alpha-Dihydroxy-5beta-cholanic acid [extracellular space] <=> Bicarbonate [extracellular space] + Isochenodeoxycholic acid; 3beta,7alpha-Dihydroxy-5beta-cholanic acid [cytosol]. Isochenodeoxycholic acid transport via bicarbonate countertransport, encoded by ((SLCO1B3)) or ((SLCO1B1)) or ((SLC51B)) or ((SLC51A)). PMID 25210150, 26579438. Members of the organic anion transporting polypeptide (OATP) family (OATP1B1 and OATP1B3 in humans) in one of the main transporters on the sinusoidal membrane of the hepatocytes.  The heteromeric organic solute transporter alpha-beta (OST?-OST?; SLC51A, SLC51B) is the major transporter on the basolateral membrane of the ileocytes and colonocytes. AH
- Bicarbonate [cytosol] + Isochenodeoxycholic acid; 3beta,7alpha,12alpha-Trihydroxy-5beta-cholanic acid [extracellular space] <=> Bicarbonate [extracellular space] + Isochenodeoxycholic acid; 3beta,7alpha,12alpha-Trihydroxy-5beta-cholanic acid [cytosol]. Isocholic acid transport via bicarbonate countertransport, encoded by ((SLCO1B3)) or ((SLCO1B1)) or ((SLC51B)) or ((SLC51A)). PMID 25210150, 26579438. Members of the organic anion transporting polypeptide (OATP) family (OATP1B1 and OATP1B3 in humans) in one of the main transporters on the sinusoidal membrane of the hepatocytes.  The heteromeric organic solute transporter alpha-beta (OST?-OST?; SLC51A, SLC51B) is the major transporter on the basolateral membrane of the ileocytes and colonocytes. AH
- Bicarbonate [cytosol] + Lithocholic acid 3-sulfate [extracellular space] <=> Bicarbonate [extracellular space] + Lithocholic acid 3-sulfate [cytosol]. Lithocholic acid 3-sulfate transport via bicarbonate countertransport, encoded by (SLCO1B3) or (SLCO1B1). PMID 19131563. Sulfated bile acids are taken up by OATP family transporters into hepatocytes.
- Bicarbonate [cytosol] + Taurocholic acid 3-sulfate [extracellular space] <=> Bicarbonate [extracellular space] + Taurocholic acid 3-sulfate [cytosol]. Taurocholic acid 3-sulfate transport via bicarbonate countertransport, encoded by (SLCO1B3) or (SLCO1B1). PMID 19131563. Sulfated bile acids are taken up by OATP family transporters into hepatocytes.
- Bicarbonate [cytosol] + Taurochenodeoxycholic acid 3-sulfate [extracellular space] <=> Bicarbonate [extracellular space] + Taurochenodeoxycholic acid 3-sulfate [cytosol]. Taurochenodeoxycholic acid 3-sulfate transport via bicarbonate countertransport, encoded by (SLCO1B3) or (SLCO1B1). PMID 19131563. Sulfated bile acids are taken up by OATP family transporters into hepatocytes.
- Bicarbonate [cytosol] + Taurodeoxycholic acid 3-sulfate [extracellular space] <=> Bicarbonate [extracellular space] + Taurodeoxycholic acid 3-sulfate [cytosol]. Taurodeoxycholic acid 3-sulfate transport via bicarbonate countertransport, encoded by (SLCO1B3) or (SLCO1B1). PMID 19131563. Sulfated bile acids are taken up by OATP family transporters into hepatocytes.
- Bicarbonate [cytosol] + Taurohyocholic acid; N-(3alpha,6alpha,7alpha-Trihydroxy-5beta-cholan-24-oyl)taurine [extracellular space] <=> Bicarbonate [extracellular space] + Taurohyocholic acid; N-(3alpha,6alpha,7alpha-Trihydroxy-5beta-cholan-24-oyl)taurine [cytosol]. taurohyocholic acid transport via bicarbonate countertransport, encoded by ((SLCO1B3)) or ((SLCO1B1)) or ((SLC51B)) or ((SLC51A)). PMID 25210150, 26579438. Members of the organic anion transporting polypeptide (OATP) family (OATP1B1 and OATP1B3 in humans) in one of the main transporters on the sinusoidal membrane of the hepatocytes.  The heteromeric organic solute transporter alpha-beta (OST?-OST?; SLC51A, SLC51B) is the major transporter on the basolateral membrane of the ileocytes and colonocytes. AH
- Bicarbonate [cytosol] + Tauroursodeoxycholic acid 3-sulfate [extracellular space] <=> Bicarbonate [extracellular space] + Tauroursodeoxycholic acid 3-sulfate [cytosol]. Tauroursodeoxycholic acid 3-sulfate transport via bicarbonate countertransport, encoded by (SLCO1B3) or (SLCO1B1). PMID 19131563. Sulfated bile acids are taken up by OATP family transporters into hepatocytes.
- Bicarbonate [cytosol] + Ursocholic acid; 3alpha,7beta,12alpha-Trihydroxy-5beta-cholan-24-oic acid; 3alpha,7beta,12alpha-Trihydroxy-5beta-cholanic acid; 7beta-Hydroxyisocholic acid; 7-Epicholic acid [extracellular space] <=> Bicarbonate [extracellular space] + Ursocholic acid; 3alpha,7beta,12alpha-Trihydroxy-5beta-cholan-24-oic acid; 3alpha,7beta,12alpha-Trihydroxy-5beta-cholanic acid; 7beta-Hydroxyisocholic acid; 7-Epicholic acid [cytosol]. Ursocholic acid transport via bicarbonate countertransport, encoded by ((SLCO1B3)) or ((SLCO1B1)) or ((SLC51B)) or ((SLC51A)). PMID 25210150, 26579438. Members of the organic anion transporting polypeptide (OATP) family (OATP1B1 and OATP1B3 in humans) in one of the main transporters on the sinusoidal membrane of the hepatocytes.  The heteromeric organic solute transporter alpha-beta (OST?-OST?; SLC51A, SLC51B) is the major transporter on the basolateral membrane of the ileocytes and colonocytes. AH
- Bicarbonate [cytosol] + Ursodeoxycholic acid 3-sulfate [extracellular space] <=> Bicarbonate [extracellular space] + Ursodeoxycholic acid 3-sulfate [cytosol]. Ursodeoxycholic acid 3-sulfate transport via bicarbonate countertransport, encoded by (SLCO1B3) or (SLCO1B1). PMID 19131563. Sulfated bile acids are taken up by OATP family transporters into hepatocytes.
- H2O [cytosol] + ATP [cytosol] + Ursodeoxycholic acid 3-sulfate [cytosol] => H+ [cytosol] + ADP [cytosol] + Orthophosphate [cytosol] + Ursodeoxycholic acid 3-sulfate [extracellular space]. Ursodeoxycholic acid 3-sulfate ABC bile acid transporter, encoded by (ABCC3) or ABCC4 or ABCC2 or (ABCG2). PMID 19131563, 25210150. Sulfated bile acids are excreted from the liver into systematic blood circulation via MRP3 or MRP4.In the enterocyte, they are released into the lumen by MRP2 or ABCG2
- H2O [cytosol] + ATP [cytosol] + Ursocholic acid; 3alpha,7beta,12alpha-Trihydroxy-5beta-cholan-24-oic acid; 3alpha,7beta,12alpha-Trihydroxy-5beta-cholanic acid; 7beta-Hydroxyisocholic acid; 7-Epicholic acid [cytosol] => H+ [cytosol] + ADP [cytosol] + Orthophosphate [cytosol] + Ursocholic acid; 3alpha,7beta,12alpha-Trihydroxy-5beta-cholan-24-oic acid; 3alpha,7beta,12alpha-Trihydroxy-5beta-cholanic acid; 7beta-Hydroxyisocholic acid; 7-Epicholic acid [extracellular space]. Ursocholic acid ABC bile acid transporter, encoded by (ABCC3) or ABCB11 or ABCC2 or (ABCC4). PMID 25210150, 26579438, 23506869. The bile salt export pump (BSEP; ABCB11) is the major transporter on the canalicular membrane of the hepatocytes.  MRP3 and MRP4 also contribute. Bile acids in the ileocyte are exported across the apical membrane by MRP2 and across the basolateral membrane by MRP3. Colonocytes also have the MRP3 transporter. Note that affinity of MRP3 for unglucuronidated BAs is low. AH
- 2 Sodium [extracellular space] + Ursocholic acid; 3alpha,7beta,12alpha-Trihydroxy-5beta-cholan-24-oic acid; 3alpha,7beta,12alpha-Trihydroxy-5beta-cholanic acid; 7beta-Hydroxyisocholic acid; 7-Epicholic acid [extracellular space] => 2 Sodium [cytosol] + Ursocholic acid; 3alpha,7beta,12alpha-Trihydroxy-5beta-cholan-24-oic acid; 3alpha,7beta,12alpha-Trihydroxy-5beta-cholanic acid; 7beta-Hydroxyisocholic acid; 7-Epicholic acid [cytosol]. Ursocholic acid transport via sodium cotransport, encoded by ((SLC10A1)) or ((SLC10A2)). PMID 25210150, 26579438. The Na+-taurocholic acid co-transporting polypeptide (NTCP; SLC10A1) is one of the main transporters on the sinusoidal membrane of the hepatocytes. The apical sodium dependent bile acid transporter (ASBT; SLC10A2) is the major transporter on the brush border membrane of  the ileal enterocyte. AH
- H2O [cytosol] + ATP [cytosol] + Tauroursodeoxycholic acid 3-sulfate [cytosol] => H+ [cytosol] + ADP [cytosol] + Orthophosphate [cytosol] + Tauroursodeoxycholic acid 3-sulfate [extracellular space]. Tauroursodeoxycholic acid 3-sulfate ABC bile acid transporter, encoded by (ABCC3) or ABCC4 or ABCC2 or (ABCG2). PMID 19131563, 25210150. Sulfated bile acids are excreted from the liver into systematic blood circulation via MRP3 or MRP4.In the enterocyte, they are released into the lumen by MRP2 or ABCG2
- H2O [cytosol] + ATP [cytosol] + Taurohyocholic acid; N-(3alpha,6alpha,7alpha-Trihydroxy-5beta-cholan-24-oyl)taurine [cytosol] => H+ [cytosol] + ADP [cytosol] + Orthophosphate [cytosol] + Taurohyocholic acid; N-(3alpha,6alpha,7alpha-Trihydroxy-5beta-cholan-24-oyl)taurine [extracellular space]. taurohyocholic acid ABC bile acid transporter, encoded by (ABCC3) or ABCB11 or (ABCC2). PMID 25210150, 26579438. The bile salt export pump (BSEP; ABCB11) is the major transporter on the canalicular membrane of the hepatocytes.  Bile acids in the ileocyte are exported across the apical membrane by MRP2 and across the basolateral membrane by MRP3. Colonocytes also have the MRP3 transporter. Note that affinity of MRP3 for unglucuronidated BAs is low. AH
- 2 Sodium [extracellular space] + Taurohyocholic acid; N-(3alpha,6alpha,7alpha-Trihydroxy-5beta-cholan-24-oyl)taurine [extracellular space] => 2 Sodium [cytosol] + Taurohyocholic acid; N-(3alpha,6alpha,7alpha-Trihydroxy-5beta-cholan-24-oyl)taurine [cytosol]. taurohyocholic acid transport via sodium cotransport, encoded by ((SLC10A1)) or ((SLC10A2)). PMID 25210150, 26579438. The Na+-taurocholic acid co-transporting polypeptide (NTCP; SLC10A1) is one of the main transporters on the sinusoidal membrane of the hepatocytes. The apical sodium dependent bile acid transporter (ASBT; SLC10A2) is the major transporter on the brush border membrane of  the ileal enterocyte. AH
- H2O [cytosol] + ATP [cytosol] + Taurodeoxycholic acid 3-sulfate [cytosol] => H+ [cytosol] + ADP [cytosol] + Orthophosphate [cytosol] + Taurodeoxycholic acid 3-sulfate [extracellular space]. Taurodeoxycholic acid 3-sulfate ABC bile acid transporter, encoded by (ABCC3) or ABCC4 or ABCC2 or (ABCG2). PMID 19131563, 25210150. Sulfated bile acids are excreted from the liver into systematic blood circulation via MRP3 or MRP4.In the enterocyte, they are released into the lumen by MRP2 or ABCG2
- H2O [cytosol] + ATP [cytosol] + Taurochenodeoxycholic acid 3-sulfate [cytosol] => H+ [cytosol] + ADP [cytosol] + Orthophosphate [cytosol] + Taurochenodeoxycholic acid 3-sulfate [extracellular space]. Taurochenodeoxycholic acid 3-sulfate ABC bile acid transporter, encoded by (ABCC3) or ABCC4 or ABCC2 or (ABCG2). PMID 19131563, 25210150. Sulfated bile acids are excreted from the liver into systematic blood circulation via MRP3 or MRP4.In the enterocyte, they are released into the lumen by MRP2 or ABCG2
- H2O [cytosol] + ATP [cytosol] + Taurocholic acid 3-sulfate [cytosol] => H+ [cytosol] + ADP [cytosol] + Orthophosphate [cytosol] + Taurocholic acid 3-sulfate [extracellular space]. Taurocholic acid 3-sulfate ABC bile acid transporter, encoded by (ABCC3) or ABCC4 or ABCC2 or (ABCG2). PMID 19131563, 25210150. Sulfated bile acids are excreted from the liver into systematic blood circulation via MRP3 or MRP4.In the enterocyte, they are released into the lumen by MRP2 or ABCG2
- H2O [cytosol] + ATP [cytosol] + Lithocholic acid 3-sulfate [cytosol] => H+ [cytosol] + ADP [cytosol] + Orthophosphate [cytosol] + Lithocholic acid 3-sulfate [extracellular space]. Lithocholic acid 3-sulfate ABC bile acid transporter, encoded by (ABCC3) or ABCC4 or ABCC2 or (ABCG2). PMID 19131563, 25210150. Sulfated bile acids are excreted from the liver into systematic blood circulation via MRP3 or MRP4.In the enterocyte, they are released into the lumen by MRP2 or ABCG2
- H2O [cytosol] + ATP [cytosol] + Isochenodeoxycholic acid; 3beta,7alpha,12alpha-Trihydroxy-5beta-cholanic acid [cytosol] => H+ [cytosol] + ADP [cytosol] + Orthophosphate [cytosol] + Isochenodeoxycholic acid; 3beta,7alpha,12alpha-Trihydroxy-5beta-cholanic acid [extracellular space]. Isocholic acid ABC bile acid transporter, encoded by (ABCC3) or ABCB11 or ABCC2 or (ABCC4). PMID 25210150, 26579438, 23506869. The bile salt export pump (BSEP; ABCB11) is the major transporter on the canalicular membrane of the hepatocytes.  MRP3 and MRP4 also contribute. Bile acids in the ileocyte are exported across the apical membrane by MRP2 and across the basolateral membrane by MRP3. Colonocytes also have the MRP3 transporter. Note that affinity of MRP3 for unglucuronidated BAs is low. AH
- 2 Sodium [extracellular space] + Isochenodeoxycholic acid; 3beta,7alpha,12alpha-Trihydroxy-5beta-cholanic acid [extracellular space] => 2 Sodium [cytosol] + Isochenodeoxycholic acid; 3beta,7alpha,12alpha-Trihydroxy-5beta-cholanic acid [cytosol]. Isocholic acid transport via sodium cotransport, encoded by ((SLC10A1)) or ((SLC10A2)). PMID 25210150, 26579438. The Na+-taurocholic acid co-transporting polypeptide (NTCP; SLC10A1) is one of the main transporters on the sinusoidal membrane of the hepatocytes. The apical sodium dependent bile acid transporter (ASBT; SLC10A2) is the major transporter on the brush border membrane of  the ileal enterocyte. AH
- H2O [cytosol] + ATP [cytosol] + Isochenodeoxycholic acid; 3beta,7alpha-Dihydroxy-5beta-cholanic acid [cytosol] => H+ [cytosol] + ADP [cytosol] + Orthophosphate [cytosol] + Isochenodeoxycholic acid; 3beta,7alpha-Dihydroxy-5beta-cholanic acid [extracellular space]. Isochenodeoxycholic acid ABC bile acid transporter, encoded by (ABCC3) or ABCB11 or ABCC2 or (ABCC4). PMID 25210150, 26579438, 23506869. The bile salt export pump (BSEP; ABCB11) is the major transporter on the canalicular membrane of the hepatocytes.  MRP3 and MRP4 also contribute. Bile acids in the ileocyte are exported across the apical membrane by MRP2 and across the basolateral membrane by MRP3. Colonocytes also have the MRP3 transporter. Note that affinity of MRP3 for unglucuronidated BAs is low. AH
- 2 Sodium [extracellular space] + Isochenodeoxycholic acid; 3beta,7alpha-Dihydroxy-5beta-cholanic acid [extracellular space] => 2 Sodium [cytosol] + Isochenodeoxycholic acid; 3beta,7alpha-Dihydroxy-5beta-cholanic acid [cytosol]. Isochenodeoxycholic acid transport via sodium cotransport, encoded by ((SLC10A1)) or ((SLC10A2)). PMID 25210150, 26579438. The Na+-taurocholic acid co-transporting polypeptide (NTCP; SLC10A1) is one of the main transporters on the sinusoidal membrane of the hepatocytes. The apical sodium dependent bile acid transporter (ASBT; SLC10A2) is the major transporter on the brush border membrane of  the ileal enterocyte. AH

Subsystem: Transport, extracellular